# Carotenoid biosynthesis - Granulibacter bethesdensis CGDNIH1
KEGG pathway gbe00906
Organism: Granulibacter bethesdensis CGDNIH1 (Prokaryotes > Bacteria > Alphaproteobacteria > Granulibacter)
The steps and any description are KEGG's general ones. This genome's genes are matched to them by orthology.
Class: Metabolism > Metabolism of terpenoids and polyketides

Reactions:
- Geranylgeranyl diphosphate => Prephytoene diphosphate. 2 Geranylgeranyl diphosphate <=> Diphosphate + Prephytoene diphosphate (R02065, EC 2.5.1.32). Catalysed by 15-cis-phytoene synthase: GbCGDNIH1_0955.
- Prephytoene diphosphate => 15-cis-Phytoene. Prephytoene diphosphate <=> Diphosphate + 15-cis-Phytoene (R04218, EC 2.5.1.32). Catalysed by 15-cis-phytoene synthase: GbCGDNIH1_0955.
- Prephytoene diphosphate => 15-cis-Phytoene. Prephytoene diphosphate <=> all-trans-Phytoene + Diphosphate (R07270, EC 2.5.1.32). Catalysed by 15-cis-phytoene synthase: GbCGDNIH1_0955.

Compounds on the reference map, across all species:
Geranylgeranyl diphosphate; trans,trans-Farnesyl diphosphate; beta-Carotene; Prephytoene diphosphate; Presqualene diphosphate; all-trans-Phytoene; all-trans-Phytofluene; 15-cis-Phytoene; all-trans-zeta-Carotene; all-trans-Neurosporene; Lycopene; alpha-Carotene; beta-Zeacarotene; gamma-Carotene; Abscisate; Zeaxanthin; Antheraxanthin; Astaxanthin; Canthaxanthin; Capsanthin; Capsorubin; delta-Carotene; Zeinoxanthin; beta-Cryptoxanthin; Echinenone; Lutein; Neoxanthin; Neurosporaxanthin; Torulene; Violaxanthin; Strigol; Phaseic acid; 9'-cis-Neoxanthin; 9-cis-Violaxanthin; Xanthoxin; Xanthoxic acid; Abscisic aldehyde; Abscisic alcohol; 8'-Hydroxyabscisate; 9,9'-dicis-zeta-Carotene; 7,9,7',9'-tetracis-Lycopene; 1'-Hydroxy-gamma-carotene; 1'-Hydroxytorulene; 1'-Hydroxy-gamma-carotene glucoside; 1'-Hydroxy-gamma-carotene glucoside ester; 3,4-Dehydrolycopene; 3,4-Dehydrorhodopin; Anhydrorhodovibrin; Rhodovibrin; Hydroxyspirilloxanthin; Spirilloxanthin; 2-Ketospirilloxanthin; 2,2'-Diketospirilloxanthin; 3,4-Dihydroanhydrorhodovibrin; 3',4'-Dihydrorhodovibrin; 3,4,3',4'-Tetrahydrospirilloxanthin; Chloroxanthin; 3,4-Dihydrospheroidene; Demethylspheroidene; Spheroidene; Hydroxyspheroidene; Spheroidenone; Hydroxyspheroidenone; Chlorobactene; Hydroxychlorobactene; Hydroxychlorobactene glucoside; Hydroxychlorobactene glucoside ester; (2'S)-Deoxymyxol 2'-(2,4-di-O-methyl-alpha-L-fucoside); (3R,2'S)-Myxol 2'-(2,4-di-O-methyl-alpha-L-fucoside); (2'S)-Deoxymyxol 2'-alpha-L-fucoside; (3R,2'S)-Myxol 2'-alpha-L-fucoside; (3S,2'S)-4-Ketomyxol 2'-alpha-L-fucoside; Isorenieratene; 3'-Hydroxyechinenone; 3-Hydroxyechinenone; Phoenicoxanthin; Adonixanthin; Zeaxanthin diglucoside; Abscisic acid glucose ester; Dihydrophaseic acid; alpha-Cryptoxanthin; Thermocryptoxanthin; Thermozeaxanthin; Thermobiszeaxanthin; 4,4'-Diapophytoene; 4,4'-Diaponeurosporene; 4,4'-Diaponeurosporenic acid; Glucosyl-4,4'-diaponeurosporenoate; Staphyloxanthin; Rhodopinal; Rhodopinal glucoside; (2S,2'S)-Oscillol; (2S,2'S)-Oscillol 2,2'-di(alpha-L-fucoside); epsilon-Carotene; R.g.-Keto I; R.g.-Keto III; Thiothece-474; Okenone; Caloxanthin; Nostoxanthin; 7,8-Dihydro-beta-carotene; beta-Isorenieratene; Astaxanthin diester; Strigolactone ABC-rings; 5-Deoxystrigol; 7,9,9'-tricis-Neurosporene; 9,15,9'-tricis-zeta-Carotene; 15,9'-dicis-Phytofluene; 1-Hydroxy-1,2-dihydrolycopene; 4,4'-Diapolycopene; 4,4'-Diapolycopenedial; 4'-Apo-beta,psi-caroten-4'-al; 9-cis-beta-Carotene; 9-cis-10'-Apo-beta-carotenal; Carlactone; 4,4'-Diapolycopene-4,4'-dioate; Dihydroisopentenyldehydrorhodopin; Isopentenyldehydrorhodopin; Dihydrobisanhydrobacterioruberin; 1'-Hydroxy-1',2'-dihydro-beta,psi-caroten-4'-one; Bisanhydrobacterioruberin; Monoanhydrobacterioruberin; Bacterioruberin

Related pathways:
- Terpenoid backbone biosynthesis
